De Novo Triacylglycerol Biosynthesis TG(20:3(5Z,8Z,11Z)/20:2(11Z,14Z)/18:3(6Z,9Z,12Z)) (SMP0141294)

Organism: Mus musculus
Category: Metabolite Pathway / Metabolic

Description:
A triglyceride (TG, triacylglycerol, TAG, or triacylglyceride) is an ester derived from glycerol and three fatty acids. Triglycerides are the main constituents of body fat in humans and other animals, as well as vegetable fat. They are also present in the blood to enable the bidirectional transference of adipose fat and blood glucose from the liver, and are a major component of human skin oils. (Wikipedia) De novo biosynthesis of triglycerides is also known as the phosphatidic acid pathway, and it is mainly associated with the liver and adipose tissue. All membrane-localized enzymes are coloured dark green in the image. First, dihydroxyacetone phosphate (or glycerone phosphate) from glycolysis is used by the cytosolic enzyme glycerol-3-phosphate dehydrogenase [NAD(+)] to synthesize sn-glycerol 3-phosphate. Second, the mitochondrial outer membrane enzyme glycerol-3-phosphate acyltransferase esterifies an acyl-group to the sn-1 position of sn-glycerol 3-phosphate to form 1-acyl-sn-glycerol 3-phosphate (lysophosphatidic acid or LPA). The next three steps are localized to the endoplasmic reticulum membrane. The enzyme 1-acyl-sn-glycerol-3-phosphate acyltransferase converts LPA into phosphatidic acid (1,2-diacyl-sn-glycerol 3-phosphate) by esterifying an acyl-group to the sn-2 position of the glycerol backbone. Next, magnesium-dependent phosphatidate phosphatase catalyzes the conversion of phosphatidic acid into diacylglycerol. Last, the enzyme diacylglycerol O-acyltransferase synthesizes triacylglycerol from diacylglycerol and a fatty acyl-CoA.

Reactions among these elements:
1. Dihydroxyacetone phosphate + NADH => Glycerol 3-phosphate + NAD; catalysed by Glycerol-3-phosphate dehydrogenase [NAD(+)], cytoplasmic (Gpd1)
2. Meadoyl-CoA + Glycerol 3-phosphate => Coenzyme A + LysoPA(20:3(5Z,8Z,11Z)/0:0); catalysed by Glycerol-3-phosphate acyltransferase (Gpam)
3. LysoPA(20:3(5Z,8Z,11Z)/0:0) + Eicosadienoyl-CoA => Coenzyme A + PA(20:3(5Z,8Z,11Z)/20:2(11Z,14Z)); catalysed by 1-Acyl-sn-glycerol-3-phosphate acyltransferase
4. PA(20:3(5Z,8Z,11Z)/20:2(11Z,14Z)) + Water => DG(20:3(5Z,8Z,11Z)/20:2(11Z,14Z)/0:0) + Phosphate; catalysed by Phosphatidate phosphatase
5. DG(20:3(5Z,8Z,11Z)/20:2(11Z,14Z)/0:0) + γ-Linolenoyl-CoA => TG(20:3(5Z,8Z,11Z)/20:2(11Z,14Z)/18:3(6Z,9Z,12Z)) + Coenzyme A; catalysed by Diacylglycerol O-acyltransferase

Proteins:
Glycerol-3-phosphate dehydrogenase [NAD(+)], cytoplasmic (Gpd1, P13707); Glycerol-3-phosphate dehydrogenase [NAD(+)], cytoplasmic (Gpd1, Q5DTS5); Glycerol-3-phosphate acyltransferase; 1-acyl-sn-glycerol-3-phosphate acyltransferase

Genes in the diagram:
Gpam, Agpat1, Lpin1, Dgat1

Metabolites:
Coenzyme A; DG(20:3(5Z,8Z,11Z)/20:2(11Z,14Z)/0:0); Dihydroxyacetone phosphate; Eicosadienoyl-CoA; Glycerol 3-phosphate; Hydrogen Ion; LysoPA(20:3(5Z,8Z,11Z)/0:0); Meadoyl-CoA; NAD; NADH; PA(20:3(5Z,8Z,11Z)/20:2(11Z,14Z)); Phosphate; TG(20:3(5Z,8Z,11Z)/20:2(11Z,14Z)/18:3(6Z,9Z,12Z)); Water; γ-Linolenoyl-CoA

References:
PMID 3027100, PMID 3755721, PMID 3015943, PMID 1721057, PMID 16682971, PMID 16141072, PMID 9299423, PMID 14656967, PMID 15367102, PMID 11792863, PMID 11138012, PMID 9789033